A KEGG organism pathway
Organism: Enterobacter lignolyticus G5 (Prokaryotes > Bacteria > Enterobacteria > Pluralibacter)
Genes are placed on KEGG's reference pathway by orthology. The organism may not use every step.

## Reaction sequence 1
1. Acetyl-[acyl-carrier protein] + Malonyl-[acyl-carrier protein] => Acetoacetyl-[acp]. Acetyl-[acyl-carrier protein] + Malonyl-[acyl-carrier protein] <=> Acetoacetyl-[acp] + CO2 + Acyl-carrier protein (R04355, EC 2.3.1.179, 2.3.1.41). Catalysed by 3-oxoacyl-[acyl-carrier-protein] synthase I: AO703_14865, AO703_20125; 3-oxoacyl-[acyl-carrier-protein] synthase II: AO703_08700, AO703_20140.
2. Acetoacetyl-[acp] => (3R)-3-Hydroxybutanoyl-[acyl-carrier protein]. (3R)-3-Hydroxybutanoyl-[acyl-carrier protein] + NADP+ <=> Acetoacetyl-[acp] + NADPH + H+ (R04533, EC 1.1.1.100). Catalysed by 3-oxoacyl-[acyl-carrier protein] reductase: AO703_04665, fabG (AO703_08690), AO703_18165, fabG (AO703_20135).
3. (3R)-3-Hydroxybutanoyl-[acyl-carrier protein] => But-2-enoyl-[acyl-carrier protein]. (3R)-3-Hydroxybutanoyl-[acyl-carrier protein] <=> But-2-enoyl-[acyl-carrier protein] + H2O (R04428, EC 4.2.1.59). Catalysed by 3-hydroxyacyl-[acyl-carrier protein] dehydratase / trans-2-decenoyl-[acyl-carrier protein] isomerase: AO703_07955; 3-hydroxyacyl-[acyl-carrier-protein] dehydratase: AO703_04155, AO703_08100.
4. But-2-enoyl-[acyl-carrier protein] => Butyryl-[acp]. Butyryl-[acp] + NAD+ <=> But-2-enoyl-[acyl-carrier protein] + NADH + H+ (R04429, EC 1.3.1.9). Catalysed by enoyl-[acyl-carrier protein] reductase I: AO703_09750; enoyl-[acyl-carrier protein] reductase / trans-2-enoyl-CoA reductase (NAD+): AO703_11380. Alternatively: Butyryl-[acp] + NADP+ <=> But-2-enoyl-[acyl-carrier protein] + NADPH + H+ (R04430, EC 1.3.1.10). Catalysed by enoyl-[acyl-carrier protein] reductase I: AO703_09750.
5. Butyryl-[acp] + Malonyl-[acyl-carrier protein] => 3-Oxohexanoyl-[acp]. Butyryl-[acp] + Malonyl-[acyl-carrier protein] <=> 3-Oxohexanoyl-[acp] + CO2 + Acyl-carrier protein (R04952, EC 2.3.1.179, 2.3.1.41). Catalysed by 3-oxoacyl-[acyl-carrier-protein] synthase I: AO703_14865, AO703_20125; 3-oxoacyl-[acyl-carrier-protein] synthase II: AO703_08700, AO703_20140.
6. 3-Oxohexanoyl-[acp] => (3R)-3-Hydroxyhexanoyl-[acyl-carrier protein]. (3R)-3-Hydroxyhexanoyl-[acyl-carrier protein] + NADP+ <=> 3-Oxohexanoyl-[acp] + NADPH + H+ (R04953, EC 1.1.1.100). Catalysed by 3-oxoacyl-[acyl-carrier protein] reductase: AO703_04665, fabG, AO703_18165.
7. (3R)-3-Hydroxyhexanoyl-[acyl-carrier protein] => trans-Hex-2-enoyl-[acp]. (3R)-3-Hydroxyhexanoyl-[acyl-carrier protein] <=> trans-Hex-2-enoyl-[acp] + H2O (R04954, EC 4.2.1.59). Catalysed by 3-hydroxyacyl-[acyl-carrier protein] dehydratase / trans-2-decenoyl-[acyl-carrier protein] isomerase: AO703_07955; 3-hydroxyacyl-[acyl-carrier-protein] dehydratase: AO703_04155, AO703_08100.
8. trans-Hex-2-enoyl-[acp] => Hexanoyl-[acp]. Hexanoyl-[acp] + NAD+ <=> trans-Hex-2-enoyl-[acp] + NADH + H+ (R04955, EC 1.3.1.9). Catalysed by enoyl-[acyl-carrier protein] reductase I: AO703_09750; enoyl-[acyl-carrier protein] reductase / trans-2-enoyl-CoA reductase (NAD+): AO703_11380. Alternatively: Hexanoyl-[acp] + NADP+ <=> trans-Hex-2-enoyl-[acp] + NADPH + H+ (R04956, EC 1.3.1.10). Catalysed by enoyl-[acyl-carrier protein] reductase I: AO703_09750.
9. Hexanoyl-[acp] + Malonyl-[acyl-carrier protein] => 3-Oxooctanoyl-[acp]. Hexanoyl-[acp] + Malonyl-[acyl-carrier protein] <=> 3-Oxooctanoyl-[acp] + CO2 + Acyl-carrier protein (R04957, EC 2.3.1.179, 2.3.1.41). Catalysed by 3-oxoacyl-[acyl-carrier-protein] synthase I: AO703_14865, AO703_20125; 3-oxoacyl-[acyl-carrier-protein] synthase II: AO703_08700, AO703_20140.
10. 3-Oxooctanoyl-[acp] => (3R)-3-Hydroxyoctanoyl-[acyl-carrier protein]. (3R)-3-Hydroxyoctanoyl-[acyl-carrier protein] + NADP+ <=> 3-Oxooctanoyl-[acp] + NADPH + H+ (R04536, EC 1.1.1.100). Catalysed by 3-oxoacyl-[acyl-carrier protein] reductase: AO703_04665, fabG, AO703_18165.
11. (3R)-3-Hydroxyoctanoyl-[acyl-carrier protein] => trans-Oct-2-enoyl-[acp]. (3R)-3-Hydroxyoctanoyl-[acyl-carrier protein] <=> trans-Oct-2-enoyl-[acp] + H2O (R04537, EC 4.2.1.59). Catalysed by 3-hydroxyacyl-[acyl-carrier protein] dehydratase / trans-2-decenoyl-[acyl-carrier protein] isomerase: AO703_07955; 3-hydroxyacyl-[acyl-carrier-protein] dehydratase: AO703_04155, AO703_08100.
12. trans-Oct-2-enoyl-[acp] => Octanoyl-[acp]. Octanoyl-[acp] + NAD+ <=> trans-Oct-2-enoyl-[acp] + NADH + H+ (R04958, EC 1.3.1.9). Catalysed by enoyl-[acyl-carrier protein] reductase I: AO703_09750; enoyl-[acyl-carrier protein] reductase / trans-2-enoyl-CoA reductase (NAD+): AO703_11380. Alternatively: Octanoyl-[acp] + NADP+ <=> trans-Oct-2-enoyl-[acp] + NADPH + H+ (R04959, EC 1.3.1.10). Catalysed by enoyl-[acyl-carrier protein] reductase I: AO703_09750.
13. Octanoyl-[acp] + Malonyl-[acyl-carrier protein] => 3-Oxodecanoyl-[acp]. Octanoyl-[acp] + Malonyl-[acyl-carrier protein] <=> 3-Oxodecanoyl-[acp] + CO2 + Acyl-carrier protein (R04960, EC 2.3.1.179, 2.3.1.41). Catalysed by 3-oxoacyl-[acyl-carrier-protein] synthase I: AO703_14865, AO703_20125; 3-oxoacyl-[acyl-carrier-protein] synthase II: AO703_08700, AO703_20140.
14. 3-Oxodecanoyl-[acp] => (3R)-3-Hydroxydecanoyl-[acyl-carrier protein]. (3R)-3-Hydroxydecanoyl-[acyl-carrier protein] + NADP+ <=> 3-Oxodecanoyl-[acp] + NADPH (R04534, EC 1.1.1.100). Catalysed by 3-oxoacyl-[acyl-carrier protein] reductase: AO703_04665, fabG, AO703_18165.
15. (3R)-3-Hydroxydecanoyl-[acyl-carrier protein] => trans-Dec-2-enoyl-[acp]. (3R)-3-Hydroxydecanoyl-[acyl-carrier protein] <=> trans-Dec-2-enoyl-[acp] + H2O (R04535, EC 4.2.1.59). Catalysed by 3-hydroxyacyl-[acyl-carrier protein] dehydratase / trans-2-decenoyl-[acyl-carrier protein] isomerase: AO703_07955; 3-hydroxyacyl-[acyl-carrier-protein] dehydratase: AO703_04155, AO703_08100.
16. trans-Dec-2-enoyl-[acp] => Decanoyl-[acp]. Decanoyl-[acp] + NAD+ <=> trans-Dec-2-enoyl-[acp] + NADH + H+ (R04961, EC 1.3.1.9). Catalysed by enoyl-[acyl-carrier protein] reductase I: AO703_09750; enoyl-[acyl-carrier protein] reductase / trans-2-enoyl-CoA reductase (NAD+): AO703_11380. Alternatively: Decanoyl-[acp] + NADP+ <=> trans-Dec-2-enoyl-[acp] + NADPH + H+ (R04962, EC 1.3.1.10). Catalysed by enoyl-[acyl-carrier protein] reductase I: AO703_09750.
17. Decanoyl-[acp] + Malonyl-[acyl-carrier protein] => 3-Oxododecanoyl-[acp]. Decanoyl-[acp] + Malonyl-[acyl-carrier protein] <=> 3-Oxododecanoyl-[acp] + CO2 + Acyl-carrier protein (R04963, EC 2.3.1.179, 2.3.1.41). Catalysed by 3-oxoacyl-[acyl-carrier-protein] synthase I: AO703_14865, AO703_20125; 3-oxoacyl-[acyl-carrier-protein] synthase II: AO703_08700, AO703_20140.
18. 3-Oxododecanoyl-[acp] => (3R)-3-Hydroxydodecanoyl-[acyl-carrier protein]. (3R)-3-Hydroxydodecanoyl-[acyl-carrier protein] + NADP+ <=> 3-Oxododecanoyl-[acp] + NADPH + H+ (R04964, EC 1.1.1.100). Catalysed by 3-oxoacyl-[acyl-carrier protein] reductase: AO703_04665, fabG, AO703_18165.
19. (3R)-3-Hydroxydodecanoyl-[acyl-carrier protein] => trans-Dodec-2-enoyl-[acp]. (3R)-3-Hydroxydodecanoyl-[acyl-carrier protein] <=> trans-Dodec-2-enoyl-[acp] + H2O (R04965, EC 4.2.1.59). Catalysed by 3-hydroxyacyl-[acyl-carrier protein] dehydratase / trans-2-decenoyl-[acyl-carrier protein] isomerase: AO703_07955; 3-hydroxyacyl-[acyl-carrier-protein] dehydratase: AO703_04155, AO703_08100.
20. trans-Dodec-2-enoyl-[acp] => Dodecanoyl-[acyl-carrier protein]. Dodecanoyl-[acyl-carrier protein] + NAD+ <=> trans-Dodec-2-enoyl-[acp] + NADH + H+ (R04724, EC 1.3.1.9). Catalysed by enoyl-[acyl-carrier protein] reductase I: AO703_09750; enoyl-[acyl-carrier protein] reductase / trans-2-enoyl-CoA reductase (NAD+): AO703_11380. Alternatively: Dodecanoyl-[acyl-carrier protein] + NADP+ <=> trans-Dodec-2-enoyl-[acp] + NADPH + H+ (R04725, EC 1.3.1.10). Catalysed by enoyl-[acyl-carrier protein] reductase I: AO703_09750.
21. Dodecanoyl-[acyl-carrier protein] + Malonyl-[acyl-carrier protein] => 3-Oxotetradecanoyl-[acp]. Dodecanoyl-[acyl-carrier protein] + Malonyl-[acyl-carrier protein] <=> 3-Oxotetradecanoyl-[acp] + CO2 + Acyl-carrier protein (R04726, EC 2.3.1.179, 2.3.1.41). Catalysed by 3-oxoacyl-[acyl-carrier-protein] synthase I: AO703_14865, AO703_20125; 3-oxoacyl-[acyl-carrier-protein] synthase II: AO703_08700, AO703_20140.
22. 3-Oxotetradecanoyl-[acp] => (3R)-3-Hydroxytetradecanoyl-[acyl-carrier protein]. (3R)-3-Hydroxytetradecanoyl-[acyl-carrier protein] + NADP+ <=> 3-Oxotetradecanoyl-[acp] + NADPH + H+ (R04566, EC 1.1.1.100). Catalysed by 3-oxoacyl-[acyl-carrier protein] reductase: AO703_04665, fabG, AO703_18165.
23. (3R)-3-Hydroxytetradecanoyl-[acyl-carrier protein] => trans-Tetradec-2-enoyl-[acp]. (3R)-3-Hydroxytetradecanoyl-[acyl-carrier protein] <=> trans-Tetradec-2-enoyl-[acp] + H2O (R04568, EC 4.2.1.59). Catalysed by 3-hydroxyacyl-[acyl-carrier protein] dehydratase / trans-2-decenoyl-[acyl-carrier protein] isomerase: AO703_07955; 3-hydroxyacyl-[acyl-carrier-protein] dehydratase: AO703_04155, AO703_08100.
24. trans-Tetradec-2-enoyl-[acp] => Tetradecanoyl-[acp]. Tetradecanoyl-[acp] + NAD+ <=> trans-Tetradec-2-enoyl-[acp] + NADH + H+ (R04966, EC 1.3.1.9). Catalysed by enoyl-[acyl-carrier protein] reductase I: AO703_09750; enoyl-[acyl-carrier protein] reductase / trans-2-enoyl-CoA reductase (NAD+): AO703_11380. Alternatively: Tetradecanoyl-[acp] + NADP+ <=> trans-Tetradec-2-enoyl-[acp] + NADPH + H+ (R04967, EC 1.3.1.10). Catalysed by enoyl-[acyl-carrier protein] reductase I: AO703_09750.
25. Tetradecanoyl-[acp] + Malonyl-[acyl-carrier protein] => 3-Oxohexadecanoyl-[acp]. Tetradecanoyl-[acp] + Malonyl-[acyl-carrier protein] <=> 3-Oxohexadecanoyl-[acp] + CO2 + Acyl-carrier protein (R04968, EC 2.3.1.179, 2.3.1.41). Catalysed by 3-oxoacyl-[acyl-carrier-protein] synthase I: AO703_14865, AO703_20125; 3-oxoacyl-[acyl-carrier-protein] synthase II: AO703_08700, AO703_20140.
26. 3-Oxohexadecanoyl-[acp] => (3R)-3-Hydroxypalmitoyl-[acyl-carrier protein]. (3R)-3-Hydroxypalmitoyl-[acyl-carrier protein] + NADP+ <=> 3-Oxohexadecanoyl-[acp] + NADPH + H+ (R04543, EC 1.1.1.100). Catalysed by 3-oxoacyl-[acyl-carrier protein] reductase: AO703_04665, fabG, AO703_18165.
27. (3R)-3-Hydroxypalmitoyl-[acyl-carrier protein] => trans-Hexadec-2-enoyl-[acp]. (3R)-3-Hydroxypalmitoyl-[acyl-carrier protein] <=> trans-Hexadec-2-enoyl-[acp] + H2O (R04544, EC 4.2.1.59). Catalysed by 3-hydroxyacyl-[acyl-carrier protein] dehydratase / trans-2-decenoyl-[acyl-carrier protein] isomerase: AO703_07955; 3-hydroxyacyl-[acyl-carrier-protein] dehydratase: AO703_04155, AO703_08100.
28. trans-Hexadec-2-enoyl-[acp] => Hexadecanoyl-[acp]. Hexadecanoyl-[acp] + NAD+ <=> trans-Hexadec-2-enoyl-[acp] + NADH + H+ (R04969, EC 1.3.1.9). Catalysed by enoyl-[acyl-carrier protein] reductase I: AO703_09750; enoyl-[acyl-carrier protein] reductase / trans-2-enoyl-CoA reductase (NAD+): AO703_11380. Alternatively: Hexadecanoyl-[acp] + NADP+ <=> trans-Hexadec-2-enoyl-[acp] + NADPH + H+ (R04970, EC 1.3.1.10). Catalysed by enoyl-[acyl-carrier protein] reductase I: AO703_09750.

## Reaction sequence 2 (genes listed for only part of it)
1. Palmitoyl-CoA => trans-Hexadec-2-enoyl-CoA. Palmitoyl-CoA + FAD <=> trans-Hexadec-2-enoyl-CoA + FADH2 (R01279, EC 1.3.99.-). Catalysed by acyl-CoA dehydrogenase: fadE (AO703_04480).
2. trans-Hexadec-2-enoyl-CoA <=> (S)-3-Hydroxyhexadecanoyl-CoA. (S)-3-Hydroxyhexadecanoyl-CoA <=> trans-Hexadec-2-enoyl-CoA + H2O (R04738, EC 4.2.1.17). Catalysed by enoyl-CoA hydratase: AO703_10150; 3-hydroxyacyl-CoA dehydrogenase / enoyl-CoA hydratase / 3-hydroxybutyryl-CoA epimerase: fadJ (AO703_14915); 3-hydroxyacyl-CoA dehydrogenase / enoyl-CoA hydratase / 3-hydroxybutyryl-CoA epimerase / enoyl-CoA isomerase: fadB (AO703_00930).
3. (S)-3-Hydroxyhexadecanoyl-CoA <=> 3-Oxopalmitoyl-CoA. (S)-3-Hydroxyhexadecanoyl-CoA + NAD+ <=> 3-Oxopalmitoyl-CoA + NADH + H+ (R04737, EC 1.1.1.35). Catalysed by 3-hydroxyacyl-CoA dehydrogenase / enoyl-CoA hydratase / 3-hydroxybutyryl-CoA epimerase: fadJ; 3-hydroxyacyl-CoA dehydrogenase / enoyl-CoA hydratase / 3-hydroxybutyryl-CoA epimerase / enoyl-CoA isomerase: fadB.
4. 3-Oxopalmitoyl-CoA <=> Tetradecanoyl-CoA + Acetyl-CoA. Tetradecanoyl-CoA + Acetyl-CoA <=> CoA + 3-Oxopalmitoyl-CoA (R03991, EC 2.3.1.16). Catalysed by acetyl-CoA acyltransferase: fadA (AO703_00925), fadI (AO703_14920).
5. Tetradecanoyl-CoA => trans-Tetradec-2-enoyl-CoA. Tetradecanoyl-CoA + FAD <=> trans-Tetradec-2-enoyl-CoA + FADH2 (R03990, EC 1.3.99.-). Catalysed by acyl-CoA dehydrogenase: fadE.
6. trans-Tetradec-2-enoyl-CoA <=> (S)-3-Hydroxytetradecanoyl-CoA. (S)-3-Hydroxytetradecanoyl-CoA <=> trans-Tetradec-2-enoyl-CoA + H2O (R04740, EC 4.2.1.17). Catalysed by enoyl-CoA hydratase: AO703_10150; 3-hydroxyacyl-CoA dehydrogenase / enoyl-CoA hydratase / 3-hydroxybutyryl-CoA epimerase: fadJ; 3-hydroxyacyl-CoA dehydrogenase / enoyl-CoA hydratase / 3-hydroxybutyryl-CoA epimerase / enoyl-CoA isomerase: fadB.
7. (S)-3-Hydroxytetradecanoyl-CoA <=> 3-Oxotetradecanoyl-CoA. (S)-3-Hydroxytetradecanoyl-CoA + NAD+ <=> 3-Oxotetradecanoyl-CoA + NADH (R04739, EC 1.1.1.35). Catalysed by 3-hydroxyacyl-CoA dehydrogenase / enoyl-CoA hydratase / 3-hydroxybutyryl-CoA epimerase: fadJ; 3-hydroxyacyl-CoA dehydrogenase / enoyl-CoA hydratase / 3-hydroxybutyryl-CoA epimerase / enoyl-CoA isomerase: fadB.
8. 3-Oxotetradecanoyl-CoA <=> Lauroyl-CoA + Acetyl-CoA. Lauroyl-CoA + Acetyl-CoA <=> CoA + 3-Oxotetradecanoyl-CoA (R03858, EC 2.3.1.16). Catalysed by acetyl-CoA acyltransferase: fadA, fadI.
9. Lauroyl-CoA => 2-trans-Dodecenoyl-CoA. Lauroyl-CoA + FAD <=> 2-trans-Dodecenoyl-CoA + FADH2 (R03857, EC 1.3.99.-). Catalysed by acyl-CoA dehydrogenase: fadE.
10. 2-trans-Dodecenoyl-CoA <=> (S)-3-Hydroxydodecanoyl-CoA. (S)-3-Hydroxydodecanoyl-CoA <=> 2-trans-Dodecenoyl-CoA + H2O (R04170, EC 4.2.1.17). Catalysed by enoyl-CoA hydratase: AO703_10150; 3-hydroxyacyl-CoA dehydrogenase / enoyl-CoA hydratase / 3-hydroxybutyryl-CoA epimerase: fadJ; 3-hydroxyacyl-CoA dehydrogenase / enoyl-CoA hydratase / 3-hydroxybutyryl-CoA epimerase / enoyl-CoA isomerase: fadB.
11. (S)-3-Hydroxydodecanoyl-CoA <=> 3-Oxododecanoyl-CoA. (S)-3-Hydroxydodecanoyl-CoA + NAD+ <=> 3-Oxododecanoyl-CoA + NADH + H+ (R04741, EC 1.1.1.35). Catalysed by 3-hydroxyacyl-CoA dehydrogenase / enoyl-CoA hydratase / 3-hydroxybutyryl-CoA epimerase: fadJ; 3-hydroxyacyl-CoA dehydrogenase / enoyl-CoA hydratase / 3-hydroxybutyryl-CoA epimerase / enoyl-CoA isomerase: fadB.
12. 3-Oxododecanoyl-CoA <=> Decanoyl-CoA + Acetyl-CoA. Decanoyl-CoA + Acetyl-CoA <=> CoA + 3-Oxododecanoyl-CoA (R04742, EC 2.3.1.16). Catalysed by acetyl-CoA acyltransferase: fadA, fadI.
13. Decanoyl-CoA => trans-Dec-2-enoyl-CoA. Decanoyl-CoA + FAD <=> trans-Dec-2-enoyl-CoA + FADH2 (R04754, EC 1.3.99.-). Catalysed by acyl-CoA dehydrogenase: fadE.
14. trans-Dec-2-enoyl-CoA <=> (S)-Hydroxydecanoyl-CoA. (S)-Hydroxydecanoyl-CoA <=> trans-Dec-2-enoyl-CoA + H2O (R04744, EC 4.2.1.17). Catalysed by enoyl-CoA hydratase: AO703_10150; 3-hydroxyacyl-CoA dehydrogenase / enoyl-CoA hydratase / 3-hydroxybutyryl-CoA epimerase: fadJ; 3-hydroxyacyl-CoA dehydrogenase / enoyl-CoA hydratase / 3-hydroxybutyryl-CoA epimerase / enoyl-CoA isomerase: fadB.
15. (S)-Hydroxydecanoyl-CoA <=> 3-Oxodecanoyl-CoA. Reaction R04743. No gene is listed for this step.
16. 3-Oxodecanoyl-CoA <=> Octanoyl-CoA + Acetyl-CoA. Octanoyl-CoA + Acetyl-CoA <=> CoA + 3-Oxodecanoyl-CoA (R03778, EC 2.3.1.16). Catalysed by acetyl-CoA acyltransferase: fadA, fadI.
17. Octanoyl-CoA => trans-Oct-2-enoyl-CoA. Octanoyl-CoA + FAD <=> trans-Oct-2-enoyl-CoA + FADH2 (R03777, EC 1.3.99.-). Catalysed by acyl-CoA dehydrogenase: fadE.
18. trans-Oct-2-enoyl-CoA <=> (S)-3-Hydroxyoctanoyl-CoA. (S)-3-Hydroxyoctanoyl-CoA <=> trans-Oct-2-enoyl-CoA + H2O (R04746, EC 4.2.1.17). Catalysed by enoyl-CoA hydratase: AO703_10150; 3-hydroxyacyl-CoA dehydrogenase / enoyl-CoA hydratase / 3-hydroxybutyryl-CoA epimerase: fadJ; 3-hydroxyacyl-CoA dehydrogenase / enoyl-CoA hydratase / 3-hydroxybutyryl-CoA epimerase / enoyl-CoA isomerase: fadB.
19. (S)-3-Hydroxyoctanoyl-CoA <=> 3-Oxooctanoyl-CoA. (S)-3-Hydroxyoctanoyl-CoA + NAD+ <=> 3-Oxooctanoyl-CoA + NADH + H+ (R04745, EC 1.1.1.35). Catalysed by 3-hydroxyacyl-CoA dehydrogenase / enoyl-CoA hydratase / 3-hydroxybutyryl-CoA epimerase: fadJ; 3-hydroxyacyl-CoA dehydrogenase / enoyl-CoA hydratase / 3-hydroxybutyryl-CoA epimerase / enoyl-CoA isomerase: fadB.
20. 3-Oxooctanoyl-CoA <=> Hexanoyl-CoA + Acetyl-CoA. Hexanoyl-CoA + Acetyl-CoA <=> CoA + 3-Oxooctanoyl-CoA (R04747, EC 2.3.1.16). Catalysed by acetyl-CoA acyltransferase: fadA, fadI.
21. Hexanoyl-CoA => trans-Hex-2-enoyl-CoA. Hexanoyl-CoA + FAD <=> trans-Hex-2-enoyl-CoA + FADH2 (R04751, EC 1.3.99.-). Catalysed by acyl-CoA dehydrogenase: fadE.
22. trans-Hex-2-enoyl-CoA <=> (S)-Hydroxyhexanoyl-CoA. (S)-Hydroxyhexanoyl-CoA <=> trans-Hex-2-enoyl-CoA + H2O (R04749, EC 4.2.1.17). Catalysed by enoyl-CoA hydratase: AO703_10150; 3-hydroxyacyl-CoA dehydrogenase / enoyl-CoA hydratase / 3-hydroxybutyryl-CoA epimerase: fadJ; 3-hydroxyacyl-CoA dehydrogenase / enoyl-CoA hydratase / 3-hydroxybutyryl-CoA epimerase / enoyl-CoA isomerase: fadB.
23. (S)-Hydroxyhexanoyl-CoA <=> 3-Oxohexanoyl-CoA. (S)-Hydroxyhexanoyl-CoA + NAD+ <=> 3-Oxohexanoyl-CoA + NADH + H+ (R04748, EC 1.1.1.35). Catalysed by 3-hydroxyacyl-CoA dehydrogenase / enoyl-CoA hydratase / 3-hydroxybutyryl-CoA epimerase: fadJ; 3-hydroxyacyl-CoA dehydrogenase / enoyl-CoA hydratase / 3-hydroxybutyryl-CoA epimerase / enoyl-CoA isomerase: fadB.
24. 3-Oxohexanoyl-CoA <=> Butanoyl-CoA + Acetyl-CoA. Acetyl-CoA + Butanoyl-CoA <=> CoA + 3-Oxohexanoyl-CoA (R01177, EC 2.3.1.16, 2.3.1.9). Catalysed by acetyl-CoA C-acetyltransferase: AO703_17170; acetyl-CoA acyltransferase: fadA, fadI.
25. Butanoyl-CoA <=> Crotonoyl-CoA. Butanoyl-CoA + FAD <=> FADH2 + Crotonoyl-CoA (R01175, EC 1.3.99.-). Catalysed by acyl-CoA dehydrogenase: fadE.
26. Crotonoyl-CoA <=> (S)-3-Hydroxybutanoyl-CoA. (S)-3-Hydroxybutanoyl-CoA <=> Crotonoyl-CoA + H2O (R03026, EC 4.2.1.17). Catalysed by enoyl-CoA hydratase: AO703_10150; 3-hydroxyacyl-CoA dehydrogenase / enoyl-CoA hydratase / 3-hydroxybutyryl-CoA epimerase: fadJ; 3-hydroxyacyl-CoA dehydrogenase / enoyl-CoA hydratase / 3-hydroxybutyryl-CoA epimerase / enoyl-CoA isomerase: fadB.
27. (S)-3-Hydroxybutanoyl-CoA <=> Acetoacetyl-CoA. (S)-3-Hydroxybutanoyl-CoA + NAD+ <=> Acetoacetyl-CoA + NADH + H+ (R01975, EC 1.1.1.35). Catalysed by 3-hydroxyacyl-CoA dehydrogenase / enoyl-CoA hydratase / 3-hydroxybutyryl-CoA epimerase: fadJ; 3-hydroxyacyl-CoA dehydrogenase / enoyl-CoA hydratase / 3-hydroxybutyryl-CoA epimerase / enoyl-CoA isomerase: fadB.
28. Acetoacetyl-CoA <=> Acetyl-CoA. 2 Acetyl-CoA <=> CoA + Acetoacetyl-CoA (R00238, EC 2.3.1.16, 2.3.1.9). Catalysed by acetyl-CoA C-acetyltransferase: AO703_17170; acetyl-CoA acyltransferase: fadA, fadI.

## Reaction sequence 3 (genes listed for only part of it)
1. Acetyl-CoA => Malonyl-CoA. ATP + Acetyl-CoA + HCO3- <=> ADP + Orthophosphate + Malonyl-CoA (R00742, EC 6.4.1.2). Catalysed by acetyl-CoA carboxylase, biotin carboxylase subunit: AO703_19155; acetyl-CoA carboxylase carboxyl transferase subunit alpha: AO703_04180; acetyl-CoA carboxylase carboxyl transferase subunit beta: AO703_14830; acetyl-CoA carboxylase biotin carboxyl carrier protein: AO703_19150.
2. Malonyl-CoA => Malonyl-[acyl-carrier protein]. Malonyl-CoA + Acyl-carrier protein <=> CoA + Malonyl-[acyl-carrier protein] (R01626, EC 2.3.1.39). Catalysed by [acyl-carrier-protein] S-malonyltransferase: AO703_08685.
3. From the substrate of step 1: Acetyl-CoA => Acetyl-[acyl-carrier protein]. Reaction R01624. No gene is listed for this step.
4. Acetyl-[acyl-carrier protein] + Malonyl-[acyl-carrier protein] => Acetoacetyl-[acp]. Reaction R04355 (AO703_14865, AO703_20125, AO703_08700, AO703_20140), as in step 1 of reaction sequence 1.
* Alternative to steps 3-4: Acetyl-CoA + Malonyl-[acyl-carrier protein] => Acetoacetyl-[acp]. Acetyl-CoA + Malonyl-[acyl-carrier protein] <=> Acetoacetyl-[acp] + CoA + CO2 (R10707, EC 2.3.1.180). Catalysed by 3-oxoacyl-[acyl-carrier-protein] synthase III: AO703_08680.

## Further reactions
* Hexadecanoic acid => Palmitoyl-CoA. ATP + Hexadecanoic acid + CoA <=> AMP + Palmitoyl-CoA + Diphosphate (R01280, EC 6.2.1.3). Catalysed by long-chain-fatty-acid---CoA ligase: AO703_12250.
* Hexadecanoyl-[acp] => 3-Oxostearoyl-[acp]. Hexadecanoyl-[acp] + Malonyl-[acyl-carrier protein] <=> 3-Oxostearoyl-[acp] + Acyl-carrier protein + CO2 (R07762, EC 2.3.1.179, 2.3.1.41). Catalysed by 3-oxoacyl-[acyl-carrier-protein] synthase I: AO703_14865, AO703_20125; 3-oxoacyl-[acyl-carrier-protein] synthase II: AO703_08700, AO703_20140.
* 3-Oxostearoyl-[acp] => (3R)-3-Hydroxyoctadecanoyl-[acyl-carrier protein]. 3-Oxostearoyl-[acp] + NADPH + H+ <=> (3R)-3-Hydroxyoctadecanoyl-[acyl-carrier protein] + NADP+ (R07763, EC 1.1.1.100). Catalysed by 3-oxoacyl-[acyl-carrier protein] reductase: AO703_04665, fabG, AO703_18165.
* (3R)-3-Hydroxyoctadecanoyl-[acyl-carrier protein] => (2E)-Octadecenoyl-[acp]. (3R)-3-Hydroxyoctadecanoyl-[acyl-carrier protein] <=> (2E)-Octadecenoyl-[acp] + H2O (R07764, EC 2.3.1.-, 4.2.1.-). Catalysed by 3-hydroxyacyl-[acyl-carrier-protein] dehydratase: AO703_04155, AO703_08100.
* (2E)-Octadecenoyl-[acp] => Octadecanoyl-[acyl-carrier protein]. (2E)-Octadecenoyl-[acp] + NADH + H+ <=> Octadecanoyl-[acyl-carrier protein] + NAD+ (R07765, EC 1.3.1.9). Catalysed by enoyl-[acyl-carrier protein] reductase I: AO703_09750.

The pathway described above: Fatty acid metabolism - Enterobacter lignolyticus G5
KEGG pathway kle01212
Class: Pathway map

## Modules complete in this genome
* beta-Oxidation, acyl-CoA synthesis (M00086)
* Fatty acid biosynthesis, initiation (M00082)
* Fatty acid biosynthesis, elongation (M00083)
* beta-Oxidation (M00087)
